Pathway: 2-Oxocarboxylic acid metabolism - Ornithinimicrobium sp. INDO-MA30-4
KEGG pathway ord01210
Organism: Ornithinimicrobium sp. INDO-MA30-4 (Prokaryotes > Bacteria > Actinomycetota > Ornithinimicrobium)
Genes are placed on KEGG's reference pathway by orthology. The organism may not use every step.
Only part of this genome's gene assignments is listed here.
Class: Pathway map

[Reactions]
* Pyruvate => (S)-2-Acetolactate. (S)-2-Acetolactate + CO2 <=> 2 Pyruvate (R00226, EC 2.2.1.6). Catalysed by acetolactate synthase I/III small subunit: ilvN (L0A91_10370).
* (S)-2-Acetolactate <=> 3-Hydroxy-3-methyl-2-oxobutanoic acid (R05071, EC 1.1.1.86). Catalysed by ketol-acid reductoisomerase: ilvC (L0A91_10365).
* 3-Hydroxy-3-methyl-2-oxobutanoic acid => (R)-2,3-Dihydroxy-3-methylbutanoate. (R)-2,3-Dihydroxy-3-methylbutanoate + NADP+ <=> 3-Hydroxy-3-methyl-2-oxobutanoic acid + NADPH + H+ (R04440, EC 1.1.1.86). Catalysed by ketol-acid reductoisomerase: ilvC.
* 2-Oxobutanoate => (S)-2-Aceto-2-hydroxybutanoate. Pyruvate + 2-Oxobutanoate <=> (S)-2-Aceto-2-hydroxybutanoate + CO2 (R08648, EC 2.2.1.6). Catalysed by acetolactate synthase I/III small subunit: ilvN.
* (S)-2-Aceto-2-hydroxybutanoate <=> (R)-3-Hydroxy-3-methyl-2-oxopentanoate (R05069, EC 1.1.1.86). Catalysed by ketol-acid reductoisomerase: ilvC.
* (R)-3-Hydroxy-3-methyl-2-oxopentanoate => (R)-2,3-Dihydroxy-3-methylpentanoate. (R)-2,3-Dihydroxy-3-methylpentanoate + NADP+ <=> (R)-3-Hydroxy-3-methyl-2-oxopentanoate + NADPH + H+ (R05068, EC 1.1.1.86). Catalysed by ketol-acid reductoisomerase: ilvC.
* (R)-2-Methylmalate => 2-Methylmaleate. (R)-2-Methylmalate <=> 2-Methylmaleate + H2O (R03896, EC 4.2.1.35). Catalysed by 3-isopropylmalate/(R)-2-methylmalate dehydratase small subunit: leuD (L0A91_00335).
* 2-Methylmaleate => D-erythro-3-Methylmalate. 2-Methylmaleate + H2O <=> D-erythro-3-Methylmalate (R03898, EC 4.2.1.35). Catalysed by 3-isopropylmalate/(R)-2-methylmalate dehydratase small subunit: leuD.
* D-erythro-3-Methylmalate => 2-Oxobutanoate. 2-Oxobutanoate + CO2 + NADH + H+ <=> D-erythro-3-Methylmalate + NAD+ (R00994, EC 1.1.1.85). Catalysed by 3-isopropylmalate dehydrogenase: L0A91_00345.
* Oxaloacetate + Acetyl-CoA => Citrate. Citrate + CoA <=> Acetyl-CoA + H2O + Oxaloacetate (R00351, EC 2.3.3.1). Catalysed by citrate synthase: L0A91_07885.
* alpha-Isopropylmalate => 2-Isopropylmaleate. alpha-Isopropylmalate <=> 2-Isopropylmaleate + H2O (R03968, EC 4.2.1.33). Catalysed by 3-isopropylmalate/(R)-2-methylmalate dehydratase small subunit: leuD.
* 2-Isopropylmaleate => (2R,3S)-3-Isopropylmalate. (2R,3S)-3-Isopropylmalate <=> 2-Isopropylmaleate + H2O (R04001, EC 4.2.1.33). Catalysed by 3-isopropylmalate/(R)-2-methylmalate dehydratase small subunit: leuD.
* (2R,3S)-3-Isopropylmalate => (2S)-2-Isopropyl-3-oxosuccinate. (2R,3S)-3-Isopropylmalate + NAD+ <=> (2S)-2-Isopropyl-3-oxosuccinate + NADH + H+ (R04426, EC 1.1.1.85). Catalysed by 3-isopropylmalate dehydrogenase: L0A91_00345.
* 2-Oxoglutarate <=> L-Glutamate. L-Alanine + 2-Oxoglutarate <=> Pyruvate + L-Glutamate (R00258, EC 2.6.1.2). Catalysed by alanine-synthesizing transaminase: L0A91_07560.
* 2-Oxoglutarate => Succinyl-CoA. 2-Oxoglutarate + CoA + NAD+ <=> Succinyl-CoA + CO2 + NADH + H+ (R08549, EC 1.2.1.105). Catalysed by dihydrolipoyl dehydrogenase: lpdA (L0A91_06055).
* 2-Oxoadipate => Glutaryl-CoA. 2-Oxoadipate + CoA + NAD+ <=> Glutaryl-CoA + CO2 + NADH + H+ (R01933, EC 1.2.1.-). Catalysed by dihydrolipoyl dehydrogenase: lpdA.
* Pyruvate => Acetyl-CoA. Pyruvate + CoA + NAD+ <=> Acetyl-CoA + CO2 + NADH + H+ (R00209, EC 1.2.1.104). Catalysed by dihydrolipoyl dehydrogenase: lpdA.
* 3-Methyl-2-oxobutanoic acid => 2-Methylpropanoyl-CoA. 3-Methyl-2-oxobutanoic acid + CoA + NAD+ <=> 2-Methylpropanoyl-CoA + CO2 + NADH + H+ (R01210, EC 1.2.1.25). Catalysed by dihydrolipoyl dehydrogenase: lpdA.
* (S)-3-Methyl-2-oxopentanoic acid => (S)-2-Methylbutanoyl-CoA. (S)-3-Methyl-2-oxopentanoic acid + CoA + NAD+ <=> (S)-2-Methylbutanoyl-CoA + CO2 + NADH + H+ (R03171, EC 1.2.1.25). Catalysed by dihydrolipoyl dehydrogenase: lpdA.
* alpha-Isopropylmalate => (2R,3S)-3-Isopropylmalate. (2R,3S)-3-Isopropylmalate <=> alpha-Isopropylmalate (R10170, EC 4.2.1.33). Catalysed by 3-isopropylmalate/(R)-2-methylmalate dehydratase small subunit: leuD.
* (2R,3S)-3-Isopropylmalate => 4-Methyl-2-oxopentanoate. (2R,3S)-3-Isopropylmalate + NAD+ <=> 4-Methyl-2-oxopentanoate + CO2 + NADH + H+ (R10052, EC 1.1.1.85). Catalysed by 3-isopropylmalate dehydrogenase: L0A91_00345.
* 4-Methyl-2-oxopentanoate => 3-Methylbutanoyl-CoA. 4-Methyl-2-oxopentanoate + CoA + NAD+ <=> 3-Methylbutanoyl-CoA + CO2 + NADH + H+ (R01651, EC 1.2.1.25). Catalysed by dihydrolipoyl dehydrogenase: lpdA.
